One subsystem of 2702.472 (emmamglass/bacterialvaginosis_interactions), a genome-scale metabolic model of Gardnerella vaginalis: 8 reactions and 6 genes.
The model file names no subsystems; reactions are grouped by the subsystem or pathway that their identifiers have in BiGG, VMH, KEGG or MetaCyc, so a group may be only a fragment of its pathway.
Identifiers like slu:KE3_1649 are KEGG genes, often of other species, which seem to stand in for this genome's matching genes.

reaction | equation | compartment | EC | gene rule | PMID
Undecaprenyl-diphosphate phosphohydrolase | Bactoprenyl diphosphate + H2O -> Phosphate + 2 H+ + Undecaprenylphosphate | cytosol | 3.6.1.27 | slu:KE3_1649 | -
Udpmurac(Oyl-L-Ala-D-Gamma-Glu-L-Lys-D-Ala-D-Ala):Undecaprenyl-Phosphate Phospho-N-Acetylmuramoyl-Pentapeptide-Transferase | Undecaprenylphosphate + UDPMurAc(oyl-L-Ala-D-gamma-Glu-L-Lys-D-Ala-D-Ala) <-> MurAc(oyl-L-Ala-D-gamma-Glu-L-Lys-D-Ala-D-Ala)-diphospho- undecaprenol + UMP | cytosol | 2.7.8.13 | gva:HMPREF0424_1104 | -
Udp-N-Acetylmuramoyl-L-Alanyl-Gamma-D-Glutamyl-Meso-2,6-Diaminopimeloyl-D-Alanyl-D-Alanine:Undecaprenyl-Phosphate Phospho-N-Acetylmuramoyl-Pentapeptide-Transferase | UDP-N-acetylmuramoyl-L-alanyl-D-glutamyl-6-carboxy-L-lysyl-D-alanyl- D-alanine + Undecaprenylphosphate <-> Undecaprenyl-diphospho-N-acetylmuramoyl-L-alanyl-D-glutamyl-meso-2-6-diaminopimeloyl-D-alanyl-D-alanine + UMP | cytosol | 2.7.8.13 | gva:HMPREF0424_1104 | -
Udp-N-Acetyl-D-Glucosamine:Undecaprenyl-Diphospho-N-Acetylmuramoyl-L-Alanyl-Gamma-D-Glutamyl-Meso-2,6-Diaminopimeloyl-D-Alanyl-D-Alanine 4-Beta-N-Acetylglucosaminlytransferase | Undecaprenyl-diphospho-N-acetylmuramoyl-L-alanyl-D-glutamyl-meso-2-6-diaminopimeloyl-D-alanyl-D-alanine + UDP-N-acetylglucosamine <-> Undecaprenyl-diphospho-N-acetylmuramoyl--N-acetylglucosamine-L-ala-D-glu-meso-2-6-diaminopimeloyl-D-ala-D-ala + UDP | cytosol | 2.4.1.227 | lxy:O159_16300 or gva:HMPREF0424_1101 | -
Udp-N-Acetyl-D-Glucosamine:N-Acetyl-Alpha-D-Muramyl(Oyl-L-Ala-Gamma-D-Glu-L-Lys-D-Ala-D-Ala)-Diphosphoundecaprenol 4-Beta-N-Acetylglucosaminlytransferase | UDP-N-acetylglucosamine + MurAc(oyl-L-Ala-D-gamma-Glu-L-Lys-D-Ala-D-Ala)-diphospho- undecaprenol <-> Undecaprenyl-diphospho-N-acetylmuramoyl-(N-acetylglucosamine)-L-alanyl-gamma-D-glutamyl-L-lysyl-D-alanyl-D-alanine + UDP | cytosol | 2.4.1.227 | lxy:O159_16300 or gva:HMPREF0424_1101 | -
Udp-N-Acetylmuramoyl-L-Alanyl-D-Glutamyl-L-Lysine:Alanyl-D-Alanine Ligase (Adp-Forming) | UDP-N-acetylmuramoyl-L-alanyl-D-glutamyl-L-lysine + ATP + Ala-Ala <-> UDP-N-acetylmuramoyl-L-alanyl-D-glutamyl-L-lysyl-D-alanyl-D-alanine + ADP + Phosphate + H+ | cytosol | 6.3.2.10 | gva:HMPREF0424_1105 or slac:SKTS_14590 | -
UDP-N-acetylmuramoyl-L-alanyl-D-glutamate:L-lysine ligase | ATP + L-Lysine + UDP-N-acetylmuramoyl-L-alanyl-D-glutamate -> UDP-N-acetylmuramoyl-L-alanyl-gamma-D-glutamyl-L-lysine + ADP + Phosphate + H+ | cytosol | 6.3.2.7 | - | -
UDP-N-acetylmuramoyl-L-alanyl-D-glutamyl-L-lysine:alanyl-D-alanine | UDP-N-acetylmuramoyl-L-alanyl-gamma-D-glutamyl-L-lysine + ATP + Ala-Ala -> UDPMurAc(oyl-L-Ala-D-gamma-Glu-L-Lys-D-Ala-D-Ala) + ADP + Phosphate + H+ | cytosol | 6.3.2.10 | - | -

Genes: gva:HMPREF0424_1104, slu:KE3_1649, gva:HMPREF0424_1105, slac:SKTS_14590, lxy:O159_16300, gva:HMPREF0424_1101

Subsystem: Peptidoglycan biosynthesis